One subsystem of GCA_001077535.2 (dienerlab/2026_strain_course), a genome-scale metabolic model of an organism or community that the file does not name: 11 reactions and 5 genes.

reaction | equation | compartment | EC | gene rule | PMID
(2R,3S)-3-methylmalate:NAD+ oxidoreductase | NAD + D-erythro-3-Methylmalate → CO2 + NADH + 2-Oxobutyrate | cytosol | 1.1.1.85 | CP011968_1_960 | -
L-Leucine:2-oxoglutarate aminotransferase | 2-Oxoglutarate + L-Leucine ⇌ L-Glutamate + 4MOP | cytosol | 2.6.1.42 | - | -
L-Valine:2-oxoglutarate aminotransferase | 2-Oxoglutarate + L-Valine ⇌ L-Glutamate + 3-Methyl-2-oxobutanoate | cytosol | 2.6.1.42 | - | -
L-Isoleucine:2-oxoglutarate aminotransferase | 2-Oxoglutarate + L-Isoleucine ⇌ L-Glutamate + 3MOP | cytosol | 2.6.1.42 | - | -
acetyl-CoA:3-methyl-2-oxobutanoate C-acetyltransferase (thioester-hydrolysing, carboxymethyl-forming) | H2O + Acetyl-CoA + 3-Methyl-2-oxobutanoate → H+ + CoA + 2-Isopropylmalate | cytosol | 2.3.3.13 | CP011968_1_878 or CP011968_1_957 | -
2-Isopropylmalate hydro-lyase | 2-Isopropylmalate ⇌ H2O + 2-Isopropylmaleate | cytosol | 4.2.1.33 | CP011968_1_958 and CP011968_1_959 | -
3-Isopropylmalate hydro-lyase | 3-Isopropylmalate ⇌ H2O + 2-Isopropylmaleate | cytosol | 4.2.1.33 | CP011968_1_958 and CP011968_1_959 | -
3-isopropylmalate dehydratase | 2-Isopropylmalate ⇌ 3-Isopropylmalate | cytosol | 4.2.1.33 | CP011968_1_958 and CP011968_1_959 | -
3-Isopropylmalate:NAD+ oxidoreductase | NAD + 3-Isopropylmalate ⇌ H+ + NADH + 2-isopropyl-3-oxosuccinate | cytosol | 1.1.1.85 | CP011968_1_960 | -
2-Oxo-4-methyl-3-carboxypentanoate decarboxylation | H+ + 2-isopropyl-3-oxosuccinate → CO2 + 4MOP | cytosol | 1.1.1.85 | - | -
3-isopropylmalate dehydrogenase | NAD + 3-Isopropylmalate → CO2 + NADH + 4MOP | cytosol | 1.1.1.85 | CP011968_1_960 | -

Subsystem: L-leucine biosynthesis